EMBL GEMs Alistipes senegalensis JC50: Fatty acid synthesis
Organism: Alistipes senegalensis JC50
3 reactions and 2 genes.
The model file names no subsystems; reactions are grouped by the subsystem or pathway that their identifiers have in BiGG, VMH, KEGG or MetaCyc, so a group may be only a fragment of its pathway.

- Acetyl-CoA + 23 H+ + 8 Malonyl-CoA + 16 NADPH -> 8 CO2 + 9 CoA + 7 H2O + 16 NADP+ + Octadecanoate (n-C18:0) in the cytosol. B-ketoacyl synthetase (octadecanoate) (EC 2.3.1.41), encoded by WP_019151097.1 and EXC72_RS10640 [WP_026076663_1].
- Acetyl-CoA + 22 H+ + 8 Malonyl-CoA + 15 NADPH -> 8 CO2 + 9 CoA + 7 H2O + 15 NADP+ + Octadecenoate (n-C18:1) in the cytosol. B-ketoacyl synthetase (n-C18:1), encoded by WP_019151097.1 and EXC72_RS10640 [WP_026076663_1].
- Acetyl-CoA + 19 H+ + 7 Malonyl-CoA + 13 NADPH -> 7 CO2 + 8 CoA + 6 H2O + Hexadecenoate (n-C16:1) + 13 NADP+ in the cytosol. B-ketoacyl synthetase (n-C16:1), encoded by WP_019151097.1 and EXC72_RS10640 [WP_026076663_1].